# Biosynthesis of secondary metabolites - Pseudomonas monteilii SB3101 (part 1 of 3)
KEGG pathway pmot01110
Organism: Pseudomonas monteilii SB3101 (Prokaryotes > Bacteria > other Gammaproteobacteria > Pseudomonas)
Derived from the reference map by orthology, which does not show that the pathway is active here.
Class: Pathway map

## Valine/isoleucine biosynthesis, pyruvate => valine / 2-oxobutanoate => isoleucine (module M00019, complete in this genome)
(1) Pyruvate <=> (S)-2-Acetolactate. (S)-2-Acetolactate + CO2 <=> 2 Pyruvate (R00226, EC 2.2.1.6). Catalysed by acetolactate synthase I/II/III large subunit: X970_12190, X970_19755, X970_20595, X970_21940; acetolactate synthase I/III small subunit: X970_21935.
(2) (S)-2-Acetolactate <=> 3-Hydroxy-3-methyl-2-oxobutanoic acid (R05071, EC 1.1.1.86). Catalysed by ketol-acid reductoisomerase: X970_21930.
(3) 3-Hydroxy-3-methyl-2-oxobutanoic acid <=> (R)-2,3-Dihydroxy-3-methylbutanoate. (R)-2,3-Dihydroxy-3-methylbutanoate + NADP+ <=> 3-Hydroxy-3-methyl-2-oxobutanoic acid + NADPH + H+ (R04440, EC 1.1.1.86). Catalysed by ketol-acid reductoisomerase: X970_21930.
  Alternative to steps 2-3: (S)-2-Acetolactate => (R)-2,3-Dihydroxy-3-methylbutanoate. (R)-2,3-Dihydroxy-3-methylbutanoate + NADP+ <=> (S)-2-Acetolactate + NADPH + H+ (R04439, EC 1.1.1.86). Catalysed by ketol-acid reductoisomerase: X970_21930.
(4) (R)-2,3-Dihydroxy-3-methylbutanoate <=> 3-Methyl-2-oxobutanoic acid. (R)-2,3-Dihydroxy-3-methylbutanoate <=> 3-Methyl-2-oxobutanoic acid + H2O (R04441, EC 4.2.1.9). Catalysed by dihydroxy-acid dehydratase: X970_24200.
(5) 3-Methyl-2-oxobutanoic acid <=> L-Valine. L-Valine + 2-Oxoglutarate <=> 3-Methyl-2-oxobutanoic acid + L-Glutamate (R01214, EC 2.6.1.42). Catalysed by branched-chain amino acid aminotransferase: X970_11575.
(6) New starting compound: 2-Oxobutanoate <=> (S)-2-Aceto-2-hydroxybutanoate. Pyruvate + 2-Oxobutanoate <=> (S)-2-Aceto-2-hydroxybutanoate + CO2 (R08648, EC 2.2.1.6). Catalysed by acetolactate synthase I/II/III large subunit: X970_12190, X970_19755, X970_20595, X970_21940; acetolactate synthase I/III small subunit: X970_21935.
(7) (S)-2-Aceto-2-hydroxybutanoate <=> (R)-3-Hydroxy-3-methyl-2-oxopentanoate (R05069, EC 1.1.1.86). Catalysed by ketol-acid reductoisomerase: X970_21930.
(8) (R)-3-Hydroxy-3-methyl-2-oxopentanoate <=> (R)-2,3-Dihydroxy-3-methylpentanoate. (R)-2,3-Dihydroxy-3-methylpentanoate + NADP+ <=> (R)-3-Hydroxy-3-methyl-2-oxopentanoate + NADPH + H+ (R05068, EC 1.1.1.86). Catalysed by ketol-acid reductoisomerase: X970_21930.
(9) (R)-2,3-Dihydroxy-3-methylpentanoate <=> (S)-3-Methyl-2-oxopentanoic acid. (R)-2,3-Dihydroxy-3-methylpentanoate <=> (S)-3-Methyl-2-oxopentanoic acid + H2O (R05070, EC 4.2.1.9). Catalysed by dihydroxy-acid dehydratase: X970_24200.
(10) (S)-3-Methyl-2-oxopentanoic acid <=> L-Isoleucine. L-Isoleucine + 2-Oxoglutarate <=> (S)-3-Methyl-2-oxopentanoic acid + L-Glutamate (R02199, EC 2.6.1.42). Catalysed by branched-chain amino acid aminotransferase: X970_11575.

## Histidine biosynthesis, PRPP => histidine (module M00026, complete in this genome)
(1) 5-Phospho-alpha-D-ribose 1-diphosphate <=> 1-(5-Phospho-D-ribosyl)-ATP. 1-(5-Phospho-D-ribosyl)-ATP + Diphosphate <=> ATP + 5-Phospho-alpha-D-ribose 1-diphosphate (R01071, EC 2.4.2.17). Catalysed by ATP phosphoribosyltransferase: hisG (X970_03180); ATP phosphoribosyltransferase regulatory subunit: hisZ (X970_23010).
(2) 1-(5-Phospho-D-ribosyl)-ATP <=> Phosphoribosyl-AMP. 1-(5-Phospho-D-ribosyl)-ATP + H2O <=> Phosphoribosyl-AMP + Diphosphate (R04035, EC 3.6.1.31). Catalysed by phosphoribosyl-ATP pyrophosphohydrolase: X970_23630.
(3) Phosphoribosyl-AMP <=> 5-(5-Phospho-D-ribosylaminoformimino)-1-(5-phosphoribosyl)-imidazole-4-carboxamide. Phosphoribosyl-AMP + H2O <=> 5-(5-Phospho-D-ribosylaminoformimino)-1-(5-phosphoribosyl)-imidazole-4-carboxamide (R04037, EC 3.5.4.19). Catalysed by phosphoribosyl-AMP cyclohydrolase: hisI (X970_23625).
(4) 5-(5-Phospho-D-ribosylaminoformimino)-1-(5-phosphoribosyl)-imidazole-4-carboxamide <=> N-(5'-Phospho-D-1'-ribulosylformimino)-5-amino-1-(5''-phospho-D-ribosyl)-4-imidazolecarboxamide (R04640, EC 5.3.1.16). Catalysed by phosphoribosylformimino-5-aminoimidazole carboxamide ribotide isomerase: X970_27265.
(5) N-(5'-Phospho-D-1'-ribulosylformimino)-5-amino-1-(5''-phospho-D-ribosyl)-4-imidazolecarboxamide <=> D-erythro-1-(Imidazol-4-yl)glycerol 3-phosphate. N-(5'-Phospho-D-1'-ribulosylformimino)-5-amino-1-(5''-phospho-D-ribosyl)-4-imidazolecarboxamide + L-Glutamine <=> D-erythro-1-(Imidazol-4-yl)glycerol 3-phosphate + 1-(5'-Phosphoribosyl)-5-amino-4-imidazolecarboxamide + L-Glutamate (R04558, EC 4.3.2.10). Catalysed by imidazole glycerol-phosphate synthase subunit HisF: X970_27270; imidazole glycerol-phosphate synthase subunit HisH: hisH (X970_27255).
(6) D-erythro-1-(Imidazol-4-yl)glycerol 3-phosphate <=> 3-(Imidazol-4-yl)-2-oxopropyl phosphate. D-erythro-1-(Imidazol-4-yl)glycerol 3-phosphate <=> 3-(Imidazol-4-yl)-2-oxopropyl phosphate + H2O (R03457, EC 4.2.1.19). Catalysed by imidazoleglycerol-phosphate dehydratase: hisB (X970_27250).
(7) 3-(Imidazol-4-yl)-2-oxopropyl phosphate <=> L-Histidinol phosphate. L-Histidinol phosphate + 2-Oxoglutarate <=> 3-(Imidazol-4-yl)-2-oxopropyl phosphate + L-Glutamate (R03243, EC 2.6.1.9). Catalysed by histidinol-phosphate aminotransferase: X970_03190.
(8) L-Histidinol phosphate <=> L-Histidinol. L-Histidinol phosphate + H2O <=> L-Histidinol + Orthophosphate (R03013, EC 3.1.3.15). Catalysed by histidinol-phosphatase: X970_12840.
(9) L-Histidinol <=> L-Histidinal. L-Histidinol + NAD+ <=> L-Histidinal + NADH + H+ (R03012, EC 1.1.1.23). Catalysed by histidinol dehydrogenase: X970_03185.
(10) L-Histidinal <=> L-Histidine. L-Histidinal + H2O + NAD+ <=> L-Histidine + NADH + H+ (R01163, EC 1.1.1.23). Catalysed by histidinol dehydrogenase: X970_03185.

## Riboflavin biosynthesis, plants and bacteria, GTP => riboflavin/FMN/FAD (module M00125, complete in this genome)
(1) GTP <=> 2,5-Diamino-6-(5-phospho-D-ribosylamino)pyrimidin-4(3H)-one. GTP + 4 H2O <=> Formate + 2,5-Diamino-6-(5-phospho-D-ribosylamino)pyrimidin-4(3H)-one + 2 Orthophosphate (R00425, EC 3.5.4.25). Catalysed by GTP cyclohydrolase II: X970_01030; 3,4-dihydroxy 2-butanone 4-phosphate synthase / GTP cyclohydrolase II: X970_01000, X970_15420.
(2) 2,5-Diamino-6-(5-phospho-D-ribosylamino)pyrimidin-4(3H)-one <=> 5-Amino-6-(5'-phosphoribosylamino)uracil. 2,5-Diamino-6-(5-phospho-D-ribosylamino)pyrimidin-4(3H)-one + H2O <=> 5-Amino-6-(5'-phosphoribosylamino)uracil + Ammonia (R03459, EC 3.5.4.26). Catalysed by diaminohydroxyphosphoribosylaminopyrimidine deaminase / 5-amino-6-(5-phosphoribosylamino)uracil reductase: ribD (X970_00990).
(3) 5-Amino-6-(5'-phosphoribosylamino)uracil <=> 5-Amino-6-(5'-phospho-D-ribitylamino)uracil. 5-Amino-6-(5'-phospho-D-ribitylamino)uracil + NADP+ <=> 5-Amino-6-(5'-phosphoribosylamino)uracil + NADPH + H+ (R03458, EC 1.1.1.193). Catalysed by diaminohydroxyphosphoribosylaminopyrimidine deaminase / 5-amino-6-(5-phosphoribosylamino)uracil reductase: ribD.
(4) 5-Amino-6-(5'-phospho-D-ribitylamino)uracil <=> 5-Amino-6-(1-D-ribitylamino)uracil. 5-Amino-6-(5'-phospho-D-ribitylamino)uracil + H2O <=> 5-Amino-6-(1-D-ribitylamino)uracil + Orthophosphate (R07280, EC 3.1.3.104). Catalysed by FMN hydrolase / 5-amino-6-(5-phospho-D-ribitylamino)uracil phosphatase: X970_24760.
(5) New starting compound: D-Ribulose 5-phosphate <=> L-3,4-Dihydroxybutan-2-one 4-phosphate. D-Ribulose 5-phosphate <=> L-3,4-Dihydroxybutan-2-one 4-phosphate + Formate (R07281, EC 4.1.99.12). Catalysed by 3,4-dihydroxy 2-butanone 4-phosphate synthase: X970_01060; 3,4-dihydroxy 2-butanone 4-phosphate synthase / GTP cyclohydrolase II: X970_01000, X970_15420.
(6) 5-Amino-6-(1-D-ribitylamino)uracil + L-3,4-Dihydroxybutan-2-one 4-phosphate <=> 6,7-Dimethyl-8-(D-ribityl)lumazine. 5-Amino-6-(1-D-ribitylamino)uracil + L-3,4-Dihydroxybutan-2-one 4-phosphate <=> 6,7-Dimethyl-8-(D-ribityl)lumazine + 2 H2O + Orthophosphate (R04457, EC 2.5.1.78). Catalysed by 6,7-dimethyl-8-ribityllumazine synthase: ribH (X970_01005).
(7) 6,7-Dimethyl-8-(D-ribityl)lumazine <=> Riboflavin. 2 6,7-Dimethyl-8-(D-ribityl)lumazine <=> Riboflavin + 5-Amino-6-(1-D-ribitylamino)uracil (R00066, EC 2.5.1.9). Catalysed by riboflavin synthase: X970_00995, X970_13995.
(8) Riboflavin <=> FMN. ATP + Riboflavin <=> ADP + FMN (R00549, EC 2.7.1.26). Catalysed by riboflavin kinase / FMN adenylyltransferase: X970_01450.
(9) FMN <=> FAD. ATP + FMN <=> Diphosphate + FAD (R00161, EC 2.7.7.2). Catalysed by riboflavin kinase / FMN adenylyltransferase: X970_01450.

## Ubiquinone biosynthesis, prokaryotes, chorismate (+ polyprenyl-PP) => ubiquinol (module M00117, complete in this genome)
(1) Chorismate <=> 4-Hydroxybenzoate. 4-Hydroxybenzoate + Pyruvate <=> Chorismate (R01302, EC 4.1.3.40). Catalysed by chorismate lyase: X970_25165.
(2) 4-Hydroxybenzoate + all-trans-Polyprenyl diphosphate <=> 4-Hydroxy-3-polyprenylbenzoate. all-trans-Polyprenyl diphosphate + 4-Hydroxybenzoate <=> 4-Hydroxy-3-polyprenylbenzoate + Diphosphate (R05000, EC 2.5.1.39). Catalysed by 4-hydroxybenzoate polyprenyltransferase: ubiA (X970_25170).
(3) 4-Hydroxy-3-polyprenylbenzoate <=> 2-Polyprenylphenol. 2-Polyprenylphenol + CO2 <=> 4-Hydroxy-3-polyprenylbenzoate (R04985, EC 4.1.1.98). Catalysed by 4-hydroxy-3-polyprenylbenzoate decarboxylase: X970_24670; flavin prenyltransferase: X970_01155.
(4) 2-Polyprenylphenol <=> 2-Polyprenyl-6-hydroxyphenol. 2-Polyprenylphenol + NADPH + H+ + Oxygen <=> 2-Polyprenyl-6-hydroxyphenol + NADP+ + H2O (R08768, EC 1.14.13.240). Catalysed by 2-polyprenylphenol 6-hydroxylase: X970_24580.
(5) 2-Polyprenyl-6-hydroxyphenol <=> 2-Polyprenyl-6-methoxyphenol. 2-Polyprenyl-6-hydroxyphenol + S-Adenosyl-L-methionine <=> 2-Polyprenyl-6-methoxyphenol + S-Adenosyl-L-homocysteine (R08769, EC 2.1.1.222). Catalysed by 2-polyprenyl-6-hydroxyphenyl methylase / 3-demethylubiquinone-9 3-methyltransferase: X970_04930.
(6) 2-Polyprenyl-6-methoxyphenol <=> 2-Methoxy-6-all-trans-polyprenyl-1,4-benzoquinol. 2-Polyprenyl-6-methoxyphenol + Oxygen <=> 2-Methoxy-6-all-trans-polyprenyl-1,4-benzoquinol + H2O (R12658, EC 1.14.13.-). Catalysed by 2-octaprenyl-6-methoxyphenol hydroxylase: X970_24590.
(7) 2-Methoxy-6-all-trans-polyprenyl-1,4-benzoquinol <=> 5-Methoxy-2-methyl-3-(all-trans-polyprenyl)benzene-1,4-diol. S-Adenosyl-L-methionine + 2-Methoxy-6-all-trans-polyprenyl-1,4-benzoquinol <=> S-Adenosyl-L-homocysteine + 5-Methoxy-2-methyl-3-(all-trans-polyprenyl)benzene-1,4-diol (R09737, EC 2.1.1.201). Catalysed by demethylmenaquinone methyltransferase / 2-methoxy-6-polyprenyl-1,4-benzoquinol methylase: ubiE (X970_23610).
(8) 5-Methoxy-2-methyl-3-(all-trans-polyprenyl)benzene-1,4-diol <=> 3-Demethylubiquinol. 5-Methoxy-2-methyl-3-(all-trans-polyprenyl)benzene-1,4-diol + Reduced acceptor + Oxygen <=> 3-Demethylubiquinol + Acceptor + H2O (R12067, EC 1.14.99.60). Catalysed by 3-demethoxyubiquinol 3-hydroxylase: X970_00500.
(9) 3-Demethylubiquinol <=> Ubiquinol. S-Adenosyl-L-methionine + 3-Demethylubiquinol <=> S-Adenosyl-L-homocysteine + Ubiquinol (R12657, EC 2.1.1.64). Catalysed by 2-polyprenyl-6-hydroxyphenyl methylase / 3-demethylubiquinone-9 3-methyltransferase: X970_04930.

## Heme biosynthesis, plants and bacteria, glutamate => heme (module M00121, complete in this genome)
(1) L-Glutamate <=> L-Glutamyl-tRNA(Glu). tRNA(Glu) + L-Glutamate + ATP <=> L-Glutamyl-tRNA(Glu) + Diphosphate + AMP (R05578, EC 6.1.1.17). Catalysed by glutamyl-tRNA synthetase: X970_05770.
(2) L-Glutamyl-tRNA(Glu) <=> (S)-4-Amino-5-oxopentanoate. L-Glutamyl-tRNA(Glu) + NADPH + H+ <=> (S)-4-Amino-5-oxopentanoate + tRNA(Glu) + NADP+ (R04109, EC 1.2.1.70). Catalysed by glutamyl-tRNA reductase: X970_02155.
(3) (S)-4-Amino-5-oxopentanoate <=> 5-Aminolevulinate. 5-Aminolevulinate <=> (S)-4-Amino-5-oxopentanoate (R02272, EC 5.4.3.8). Catalysed by glutamate-1-semialdehyde 2,1-aminomutase: X970_22455.
(4) 5-Aminolevulinate <=> Porphobilinogen. 2 5-Aminolevulinate <=> Porphobilinogen + 2 H2O (R00036, EC 4.2.1.24). Catalysed by porphobilinogen synthase: X970_14010.
(5) Porphobilinogen <=> Hydroxymethylbilane. 4 Porphobilinogen + H2O <=> Hydroxymethylbilane + 4 Ammonia (R00084, EC 2.5.1.61). Catalysed by hydroxymethylbilane synthase: X970_26655.
(6) Hydroxymethylbilane <=> Uroporphyrinogen III. Hydroxymethylbilane <=> Uroporphyrinogen III + H2O (R03165, EC 4.2.1.75). Catalysed by uroporphyrinogen-III synthase: X970_26660.
(7) Uroporphyrinogen III <=> Coproporphyrinogen III. Uroporphyrinogen III <=> Coproporphyrinogen III + 4 CO2 (R03197, EC 4.1.1.37). Catalysed by uroporphyrinogen decarboxylase: hemE (X970_23915).
(8) Coproporphyrinogen III <=> Protoporphyrinogen IX. Coproporphyrinogen III + Oxygen <=> Protoporphyrinogen IX + 2 CO2 + 2 H2O (R03220, EC 1.3.3.3). Catalysed by coproporphyrinogen III oxidase: X970_26025.
(9) Protoporphyrinogen IX => Protoporphyrin. Protoporphyrinogen IX + 3 Acceptor <=> Protoporphyrin + 3 Reduced acceptor (R12605, EC 1.3.99.-). Catalysed by protoporphyrinogen IX oxidase: X970_00520.
(10) Protoporphyrin <=> Heme. Protoporphyrin + Fe2+ <=> Heme + 2 H+ (R00310, EC 4.98.1.1). Catalysed by protoporphyrin/coproporphyrin ferrochelatase: X970_02215.

## Siroheme biosynthesis, glutamyl-tRNA => siroheme (module M00846, complete in this genome)
(1) L-Glutamyl-tRNA(Glu) <=> (S)-4-Amino-5-oxopentanoate. Reaction R04109 (X970_02155), as in step 2 of module M00121.
(2) (S)-4-Amino-5-oxopentanoate <=> 5-Aminolevulinate. Reaction R02272 (X970_22455), as in step 3 of module M00121.
(3) 5-Aminolevulinate <=> Porphobilinogen. Reaction R00036 (X970_14010), as in step 4 of module M00121.
(4) Porphobilinogen <=> Hydroxymethylbilane. Reaction R00084 (X970_26655), as in step 5 of module M00121.
(5) Hydroxymethylbilane <=> Uroporphyrinogen III. Reaction R03165 (X970_26660), as in step 6 of module M00121.
(6) Uroporphyrinogen III <=> Precorrin 2. 2 S-Adenosyl-L-methionine + Uroporphyrinogen III <=> 2 S-Adenosyl-L-homocysteine + Precorrin 2 (R03194, EC 2.1.1.107). Catalysed by uroporphyrin-III C-methyltransferase / precorrin-2 dehydrogenase / sirohydrochlorin ferrochelatase: X970_15885; uroporphyrin-III C-methyltransferase: X970_06295; uroporphyrin-III C-methyltransferase: X970_26665.
(7) Precorrin 2 <=> Sirohydrochlorin. Precorrin 2 + NAD+ <=> Sirohydrochlorin + NADH + H+ (R03947, EC 1.3.1.76). Catalysed by uroporphyrin-III C-methyltransferase / precorrin-2 dehydrogenase / sirohydrochlorin ferrochelatase: X970_15885.
(8) Sirohydrochlorin <=> Siroheme. Siroheme + 2 H+ <=> Fe2+ + Sirohydrochlorin (R02864, EC 4.99.1.4). Catalysed by uroporphyrin-III C-methyltransferase / precorrin-2 dehydrogenase / sirohydrochlorin ferrochelatase: X970_15885.

## Shikimate pathway, phosphoenolpyruvate + erythrose-4P => chorismate (module M00022, complete in this genome)
(1) Phosphoenolpyruvate + D-Erythrose 4-phosphate <=> 2-Dehydro-3-deoxy-D-arabino-heptonate 7-phosphate. Phosphoenolpyruvate + D-Erythrose 4-phosphate + H2O <=> 2-Dehydro-3-deoxy-D-arabino-heptonate 7-phosphate + Orthophosphate (R01826, EC 2.5.1.54). Catalysed by 3-deoxy-7-phosphoheptulonate synthase: X970_05445, X970_07465, X970_12145.
(2) 2-Dehydro-3-deoxy-D-arabino-heptonate 7-phosphate <=> 3-Dehydroquinate. 2-Dehydro-3-deoxy-D-arabino-heptonate 7-phosphate <=> 3-Dehydroquinate + Orthophosphate (R03083, EC 4.2.3.4). Catalysed by 3-dehydroquinate synthase: X970_23935.
(3) 3-Dehydroquinate <=> 3-Dehydroshikimate. 3-Dehydroquinate <=> 3-Dehydroshikimate + H2O (R03084, EC 4.2.1.10). Catalysed by 3-dehydroquinate dehydratase II: X970_01215, X970_07905.
(4) 3-Dehydroshikimate <=> Shikimate. Shikimate + NADP+ <=> 3-Dehydroshikimate + NADPH + H+ (R02413, EC 1.1.1.25). Catalysed by shikimate dehydrogenase: aroE (X970_09565), X970_15235, aroE (X970_26030).
(5) Shikimate <=> Shikimate 3-phosphate. ATP + Shikimate <=> ADP + Shikimate 3-phosphate (R02412, EC 2.7.1.71). Catalysed by shikimate kinase: aroK (X970_23940).
(6) Shikimate 3-phosphate <=> 5-O-(1-Carboxyvinyl)-3-phosphoshikimate. Phosphoenolpyruvate + Shikimate 3-phosphate <=> Orthophosphate + 5-O-(1-Carboxyvinyl)-3-phosphoshikimate (R03460, EC 2.5.1.19). Catalysed by cyclohexadieny/prephenate dehydrogenase / 3-phosphoshikimate 1-carboxyvinyltransferase: X970_04955.
(7) 5-O-(1-Carboxyvinyl)-3-phosphoshikimate <=> Chorismate. 5-O-(1-Carboxyvinyl)-3-phosphoshikimate <=> Chorismate + Orthophosphate (R01714, EC 4.2.3.5). Catalysed by chorismate synthase: X970_05275.

## Tryptophan biosynthesis, chorismate => tryptophan (module M00023, complete in this genome)
(1) Chorismate <=> Anthranilate. Chorismate + Ammonia <=> Anthranilate + Pyruvate + H2O (R00985, EC 4.1.3.27). Catalysed by anthranilate synthase component I: X970_00450; anthranilate synthase component II: X970_00465. Alternatively: Chorismate + L-Glutamine <=> Anthranilate + Pyruvate + L-Glutamate (R00986, EC 4.1.3.27). Catalysed by anthranilate synthase component I: X970_00450; anthranilate synthase component II: X970_00465.
(2) Anthranilate <=> N-(5-Phospho-D-ribosyl)anthranilate. N-(5-Phospho-D-ribosyl)anthranilate + Diphosphate <=> Anthranilate + 5-Phospho-alpha-D-ribose 1-diphosphate (R01073, EC 2.4.2.18). Catalysed by anthranilate phosphoribosyltransferase: trpD (X970_00470).
(3) N-(5-Phospho-D-ribosyl)anthranilate <=> 1-(2-Carboxyphenylamino)-1-deoxy-D-ribulose 5-phosphate (R03509, EC 5.3.1.24). Catalysed by phosphoribosylanthranilate isomerase: X970_05890.
(4) 1-(2-Carboxyphenylamino)-1-deoxy-D-ribulose 5-phosphate <=> Indoleglycerol phosphate. 1-(2-Carboxyphenylamino)-1-deoxy-D-ribulose 5-phosphate <=> Indoleglycerol phosphate + CO2 + H2O (R03508, EC 4.1.1.48). Catalysed by indole-3-glycerol phosphate synthase: trpC (X970_00475).
(5) Indoleglycerol phosphate <=> L-Tryptophan. L-Serine + Indoleglycerol phosphate <=> L-Tryptophan + D-Glyceraldehyde 3-phosphate + H2O (R02722, EC 4.2.1.20). Catalysed by tryptophan synthase alpha chain: trpA (X970_26070); tryptophan synthase beta chain: X970_26075.

## Glyoxylate cycle (module M00012, complete in this genome)
(1) Acetyl-CoA + Oxaloacetate <=> Citrate. Citrate + CoA <=> Acetyl-CoA + H2O + Oxaloacetate (R00351, EC 2.3.3.1, 2.3.3.5). Catalysed by citrate synthase: gltA (X970_16840); 2-methylcitrate synthase: X970_07520.
(2) Citrate <=> cis-Aconitate. Citrate <=> cis-Aconitate + H2O (R01325, EC 4.2.1.3). Catalysed by aconitate hydratase: X970_06415; aconitate hydratase 2 / 2-methylisocitrate dehydratase: X970_07540.
(3) cis-Aconitate <=> Isocitrate. Isocitrate <=> cis-Aconitate + H2O (R01900, EC 4.2.1.3). Catalysed by aconitate hydratase: X970_06415; aconitate hydratase 2 / 2-methylisocitrate dehydratase: X970_07540.
(4) Isocitrate <=> Glyoxylate. Isocitrate <=> Succinate + Glyoxylate (R00479, EC 4.1.3.1). Catalysed by isocitrate/methylisocitrate lyase: X970_16440.
(5) Acetyl-CoA + Glyoxylate <=> (S)-Malate. (S)-Malate + CoA <=> Acetyl-CoA + H2O + Glyoxylate (R00472, EC 2.3.3.9). Catalysed by malate synthase: X970_00085, X970_15130.
(6) (S)-Malate <=> Oxaloacetate. (S)-Malate + NAD+ <=> Oxaloacetate + NADH + H+ (R00342, EC 1.1.1.37). Catalysed by malate dehydrogenase: X970_01675.

## Threonine biosynthesis, aspartate => homoserine => threonine (module M00018, complete in this genome)
(1) L-Aspartate <=> 4-Phospho-L-aspartate. ATP + L-Aspartate <=> ADP + 4-Phospho-L-aspartate (R00480, EC 2.7.2.4). Catalysed by aspartate kinase: X970_18010.
(2) 4-Phospho-L-aspartate <=> L-Aspartate 4-semialdehyde. L-Aspartate 4-semialdehyde + Orthophosphate + NADP+ <=> 4-Phospho-L-aspartate + NADPH + H+ (R02291, EC 1.2.1.11). Catalysed by aspartate-semialdehyde dehydrogenase: X970_05870.
(3) L-Aspartate 4-semialdehyde <=> L-Homoserine. L-Homoserine + NAD+ <=> L-Aspartate 4-semialdehyde + NADH + H+ (R01773, EC 1.1.1.3). Catalysed by homoserine dehydrogenase: X970_01720, X970_03735. Alternatively: L-Homoserine + NADP+ <=> L-Aspartate 4-semialdehyde + NADPH + H+ (R01775, EC 1.1.1.3). Catalysed by homoserine dehydrogenase: X970_01720, X970_03735.
(4) L-Homoserine <=> O-Phospho-L-homoserine. ATP + L-Homoserine <=> ADP + O-Phospho-L-homoserine (R01771, EC 2.7.1.39). Catalysed by homoserine kinase type II: X970_26270.
(5) O-Phospho-L-homoserine <=> L-Threonine. O-Phospho-L-homoserine + H2O <=> L-Threonine + Orthophosphate (R01466, EC 4.2.3.1). Catalysed by threonine synthase: X970_01710, X970_03740.

## Leucine biosynthesis, 2-oxoisovalerate => 2-oxoisocaproate (module M00432, complete in this genome)
(1) 3-Methyl-2-oxobutanoic acid + Acetyl-CoA <=> alpha-Isopropylmalate. alpha-Isopropylmalate + CoA <=> Acetyl-CoA + 3-Methyl-2-oxobutanoic acid + H2O (R01213, EC 2.3.3.13). Catalysed by 2-isopropylmalate synthase: X970_03465, X970_09495.
(2) alpha-Isopropylmalate <=> (2R,3S)-3-Isopropylmalate. alpha-Isopropylmalate <=> 2-Isopropylmaleate + H2O (R03968, EC 4.2.1.33). Catalysed by 3-isopropylmalate/(R)-2-methylmalate dehydratase large subunit: X970_05850; 3-isopropylmalate/(R)-2-methylmalate dehydratase small subunit: X970_05855. Then: (2R,3S)-3-Isopropylmalate <=> 2-Isopropylmaleate + H2O (R04001, EC 4.2.1.33). Catalysed by 3-isopropylmalate/(R)-2-methylmalate dehydratase large subunit: X970_05850; 3-isopropylmalate/(R)-2-methylmalate dehydratase small subunit: X970_05855.
(3) (2R,3S)-3-Isopropylmalate => 4-Methyl-2-oxopentanoate. (2R,3S)-3-Isopropylmalate + NAD+ <=> (2S)-2-Isopropyl-3-oxosuccinate + NADH + H+ (R04426, EC 1.1.1.85). Catalysed by 3-isopropylmalate dehydrogenase: X970_05865. Then: 4-Methyl-2-oxopentanoate + CO2 <=> (2S)-2-Isopropyl-3-oxosuccinate (R01652). Non-enzymatic.

## dTDP-L-Rha biosynthesis, Glc-1P => dTDP-L-Rha (module M00793, complete in this genome)
(1) D-Glucose 1-phosphate <=> dTDP-glucose. dTTP + D-Glucose 1-phosphate <=> Diphosphate + dTDP-glucose (R02328, EC 2.7.7.24). Catalysed by glucose-1-phosphate thymidylyltransferase: X970_05040.
(2) dTDP-glucose <=> dTDP-4-oxo-6-deoxy-D-glucose. dTDP-glucose <=> dTDP-4-oxo-6-deoxy-D-glucose + H2O (R06513, EC 4.2.1.46). Catalysed by dTDP-glucose 4,6-dehydratase: X970_05050.
(3) dTDP-4-oxo-6-deoxy-D-glucose <=> dTDP-4-dehydro-beta-L-rhamnose (R06514, EC 5.1.3.13). Catalysed by dTDP-4-dehydrorhamnose 3,5-epimerase: X970_05035, X970_27125.
(4) dTDP-4-dehydro-beta-L-rhamnose <=> dTDP-L-rhamnose. dTDP-L-rhamnose + NADP+ <=> dTDP-4-dehydro-beta-L-rhamnose + NADPH + H+ (R02777, EC 1.1.1.133). Catalysed by dTDP-4-dehydrorhamnose reductase: X970_00920, X970_05045.

## Phenylalanine biosynthesis, chorismate => phenylpyruvate => phenylalanine (module M00024, complete in this genome)
(1) Chorismate <=> Prephenate (R01715, EC 5.4.99.5). Catalysed by chorismate mutase / prephenate dehydratase: X970_04950.
(2) Prephenate <=> Phenylpyruvate. Prephenate <=> Phenylpyruvate + H2O + CO2 (R01373, EC 4.2.1.51). Catalysed by chorismate mutase / prephenate dehydratase: X970_04950.
(3) Phenylpyruvate <=> L-Phenylalanine. L-Phenylalanine + 2-Oxoglutarate <=> Phenylpyruvate + L-Glutamate (R00694, EC 2.6.1.57, 2.6.1.9). Catalysed by histidinol-phosphate aminotransferase: X970_03190; aromatic-amino-acid transaminase: X970_05750, X970_14460.

## Tyrosine biosynthesis, chorismate => arogenate => tyrosine (module M00040, complete in this genome)
(1) Chorismate <=> Prephenate. Reaction R01715 (X970_04950), as in step 1 of module M00024.
(2) Prephenate <=> L-Arogenate. Oxaloacetate + L-Arogenate <=> L-Aspartate + Prephenate (R01731, EC 2.6.1.57). Catalysed by aromatic-amino-acid transaminase: X970_05750, X970_14460.
(3) L-Arogenate <=> L-Tyrosine. L-Arogenate + NAD+ <=> L-Tyrosine + CO2 + NADH + H+ (R00732, EC 1.3.1.43). Catalysed by cyclohexadieny/prephenate dehydrogenase / 3-phosphoshikimate 1-carboxyvinyltransferase: X970_04955.

## Cysteine biosynthesis, serine => cysteine (module M00021, complete in this genome)
(1) L-Serine <=> O-Acetyl-L-serine. L-Serine + Acetyl-CoA <=> O-Acetyl-L-serine + CoA (R00586, EC 2.3.1.30). Catalysed by serine O-acetyltransferase: X970_02750, X970_12955, X970_26940.
(2) O-Acetyl-L-serine + Hydrogen sulfide <=> L-Cysteine. O-Acetyl-L-serine + Hydrogen sulfide <=> L-Cysteine + Acetate (R00897, EC 2.5.1.47). Catalysed by cysteine synthase: X970_18815.

## C5 isoprenoid biosynthesis, non-mevalonate pathway (module M00096, partly present)
(1) D-Glyceraldehyde 3-phosphate + Pyruvate <=> 1-Deoxy-D-xylulose 5-phosphate. Pyruvate + D-Glyceraldehyde 3-phosphate <=> 1-Deoxy-D-xylulose 5-phosphate + CO2 (R05636, EC 2.2.1.7). Catalysed by 1-deoxy-D-xylulose-5-phosphate synthase: X970_01045.
(2) 1-Deoxy-D-xylulose 5-phosphate <=> 2-C-Methyl-D-erythritol 4-phosphate. 2-C-Methyl-D-erythritol 4-phosphate + NADP+ <=> 1-Deoxy-D-xylulose 5-phosphate + NADPH + H+ (R05688, EC 1.1.1.267). Catalysed by 1-deoxy-D-xylulose-5-phosphate reductoisomerase: X970_04110.
(3) 2-C-Methyl-D-erythritol 4-phosphate <=> 4-(Cytidine 5'-diphospho)-2-C-methyl-D-erythritol. 2-C-Methyl-D-erythritol 4-phosphate + CTP <=> 4-(Cytidine 5'-diphospho)-2-C-methyl-D-erythritol + Diphosphate (R05633, EC 2.7.7.60). Catalysed by 2-C-methyl-D-erythritol 4-phosphate cytidylyltransferase: ispD (X970_04190).
(4) 4-(Cytidine 5'-diphospho)-2-C-methyl-D-erythritol <=> 2-Phospho-4-(cytidine 5'-diphospho)-2-C-methyl-D-erythritol. 4-(Cytidine 5'-diphospho)-2-C-methyl-D-erythritol + ATP <=> 2-Phospho-4-(cytidine 5'-diphospho)-2-C-methyl-D-erythritol + ADP (R05634, EC 2.7.1.148). Catalysed by 4-diphosphocytidyl-2-C-methyl-D-erythritol kinase: ipk (X970_02105).
(5) 2-Phospho-4-(cytidine 5'-diphospho)-2-C-methyl-D-erythritol <=> 2-C-Methyl-D-erythritol 2,4-cyclodiphosphate. 2-Phospho-4-(cytidine 5'-diphospho)-2-C-methyl-D-erythritol <=> 2-C-Methyl-D-erythritol 2,4-cyclodiphosphate + CMP (R05637, EC 4.6.1.12). Catalysed by 2-C-methyl-D-erythritol 2,4-cyclodiphosphate synthase: ispF (X970_04210).
(6) 2-C-Methyl-D-erythritol 2,4-cyclodiphosphate <=> 1-Hydroxy-2-methyl-2-butenyl 4-diphosphate. 2-C-Methyl-D-erythritol 2,4-cyclodiphosphate + 2 Reduced ferredoxin <=> 1-Hydroxy-2-methyl-2-butenyl 4-diphosphate + H2O + 2 Oxidized ferredoxin (R08689, EC 1.17.7.1). Catalysed by (E)-4-hydroxy-3-methylbut-2-enyl-diphosphate synthase: X970_02815. Alternatively: 1-Hydroxy-2-methyl-2-butenyl 4-diphosphate + H2O + Oxidized flavodoxin <=> 2-C-Methyl-D-erythritol 2,4-cyclodiphosphate + Reduced flavodoxin (R10859, EC 1.17.7.3). Catalysed by (E)-4-hydroxy-3-methylbut-2-enyl-diphosphate synthase: X970_02815.
(7) 1-Hydroxy-2-methyl-2-butenyl 4-diphosphate <=> Isopentenyl diphosphate. 1-Hydroxy-2-methyl-2-butenyl 4-diphosphate + 2 Reduced ferredoxin + 2 H+ <=> Isopentenyl diphosphate + 2 Oxidized ferredoxin + H2O (R05884, EC 1.17.7.4). Catalysed by 4-hydroxy-3-methylbut-2-en-1-yl diphosphate reductase: X970_01470.
(8) Isopentenyl diphosphate <=> Dimethylallyl diphosphate. Reaction R01123. No gene is listed for this step.

## Lysine biosynthesis, DAP aminotransferase pathway, aspartate => lysine (module M00527, partly present)
(1) L-Aspartate <=> 4-Phospho-L-aspartate. Reaction R00480 (X970_18010), as in step 1 of module M00018.
(2) 4-Phospho-L-aspartate <=> L-Aspartate 4-semialdehyde. Reaction R02291 (X970_05870), as in step 2 of module M00018.
(3) L-Aspartate 4-semialdehyde <=> (2S,4S)-4-Hydroxy-2,3,4,5-tetrahydrodipicolinate. L-Aspartate 4-semialdehyde + Pyruvate <=> (2S,4S)-4-Hydroxy-2,3,4,5-tetrahydrodipicolinate + H2O (R10147, EC 4.3.3.7). Catalysed by 4-hydroxy-tetrahydrodipicolinate synthase: X970_06165, X970_08855, X970_19080.
(4) (2S,4S)-4-Hydroxy-2,3,4,5-tetrahydrodipicolinate <=> 2,3,4,5-Tetrahydrodipicolinate. 2,3,4,5-Tetrahydrodipicolinate + NAD+ + H2O <=> (2S,4S)-4-Hydroxy-2,3,4,5-tetrahydrodipicolinate + NADH + H+ (R04198, EC 1.17.1.8). Catalysed by 4-hydroxy-tetrahydrodipicolinate reductase: X970_22195. Alternatively: 2,3,4,5-Tetrahydrodipicolinate + NADP+ + H2O <=> (2S,4S)-4-Hydroxy-2,3,4,5-tetrahydrodipicolinate + NADPH + H+ (R04199, EC 1.17.1.8). Catalysed by 4-hydroxy-tetrahydrodipicolinate reductase: X970_22195.
(5) 2,3,4,5-Tetrahydrodipicolinate <=> LL-2,6-Diaminoheptanedioate. Reaction R07613. No gene is listed for this step.
(6) LL-2,6-Diaminoheptanedioate <=> meso-2,6-Diaminoheptanedioate (R02735, EC 5.1.1.7). Catalysed by diaminopimelate epimerase: dapF (X970_24745).
(7) meso-2,6-Diaminoheptanedioate <=> L-Lysine. meso-2,6-Diaminoheptanedioate <=> L-Lysine + CO2 (R00451, EC 4.1.1.20). Catalysed by diaminopimelate decarboxylase: X970_06230, X970_24740.

## Trehalose biosynthesis, D-glucose-1P => trehalose (module M00565, partly present)
(1) D-Glucose 1-phosphate <=> ADP-glucose. Reaction R00948. No gene is listed for this step.
(2) ADP-glucose <=> Amylose. ADP-glucose + Amylose <=> ADP + Amylose (R02421, EC 2.4.1.21). Catalysed by starch synthase: X970_16120.
